L-aspartate biosynthesis in an organism or community that the file does not name
Subsystem of filtered-Reactions.tbl (DriesClose/Validation-PaRMMoSaHN), a genome-scale metabolic model of an organism or community that the file does not name. It holds 7 reactions and 3 genes.

- 2-Oxoglutarate + L-Aspartate ⇌ L-Glutamate + Oxaloacetate in the cytosol. L-Aspartate:2-oxoglutarate aminotransferase (EC 2.6.1.1), encoded by EABAIN_00200 or EABAIN_00975 or EABAIN_10010.
- 2-Oxoglutarate + L-Phenylalanine ⇌ L-Glutamate + Phenylpyruvate in the cytosol. L-Phenylalanine:2-oxoglutarate aminotransferase (EC 2.6.1.1, 2.6.1.57, 2.6.1.27), encoded by EABAIN_00200 or EABAIN_00975 or EABAIN_10010.
- 2-Oxoglutarate + L-Tyrosine ⇌ L-Glutamate + p-hydroxyphenylpyruvate in the cytosol. L-Tyrosine:2-oxoglutarate aminotransferase (EC 2.6.1.1), encoded by EABAIN_00200 or EABAIN_00975 or EABAIN_10010.
- 2-Oxoglutarate + L-Cysteine ⇌ L-Glutamate + Mercaptopyruvate in the cytosol. L-Cysteine:2-oxoglutarate aminotransferase (EC 2.6.1.1), encoded by EABAIN_00200 or EABAIN_00975 or EABAIN_10010.
- 2-Oxoglutarate + L-Cysteate ⇌ L-Glutamate + 3-Sulfopyruvate in the cytosol. L-Cysteate:2-oxoglutarate aminotransferase (EC 2.6.1.1), encoded by EABAIN_00200 or EABAIN_00975 or EABAIN_10010.
- 2-Oxoglutarate + 3-Sulfinoalanine ⇌ L-Glutamate + 3-Sulfinopyruvate in the cytosol. 3-Sulfino-L-alanine:2-oxoglutarate aminotransferase (EC 2.6.1.1), encoded by EABAIN_00200 or EABAIN_00975 or EABAIN_10010.
- 2-Oxoglutarate + (2S,4R)-2-amino-4-hydroxypentanedioate ⇌ L-Glutamate + (2R)-2-hydroxy-4-oxopentanedioate in the cytosol. L-erythro-4-Hydroxyglutamate:2-oxoglutarate aminotransferase (EC 2.6.1.1), encoded by EABAIN_00200 or EABAIN_00975 or EABAIN_10010.

Genes: EABAIN_00200, EABAIN_00975, EABAIN_10010